A KEGG organism pathway
Organism: Turicimonas muris YL45 (Prokaryotes > Bacteria > Betaproteobacteria > Burkholderiales)
Derived from the reference map by orthology, which does not show that the pathway is active here.
Only part of this genome's gene assignments is listed here.

Reaction sequence 1 (genes listed for only part of it)
1. D-Fructose 6-phosphate <=> D-Glucosamine 6-phosphate. Reaction R00768.
2. D-Glucosamine 6-phosphate <=> alpha-D-Glucosamine 1-phosphate. Reaction R02060.
3. alpha-D-Glucosamine 1-phosphate <=> N-Acetyl-alpha-D-glucosamine 1-phosphate. Acetyl-CoA + alpha-D-Glucosamine 1-phosphate <=> CoA + N-Acetyl-alpha-D-glucosamine 1-phosphate (R05332, EC 2.3.1.157). Catalysed by bifunctional UDP-N-acetylglucosamine pyrophosphorylase / glucosamine-1-phosphate N-acetyltransferase: glmU (I5Q81_06735).
4. N-Acetyl-alpha-D-glucosamine 1-phosphate <=> UDP-N-acetyl-alpha-D-glucosamine. UTP + N-Acetyl-alpha-D-glucosamine 1-phosphate <=> Diphosphate + UDP-N-acetyl-alpha-D-glucosamine (R00416, EC 2.7.7.23). Catalysed by bifunctional UDP-N-acetylglucosamine pyrophosphorylase / glucosamine-1-phosphate N-acetyltransferase: glmU.

Further reactions
  Acetyl-[acyl-carrier protein] + Malonyl-[acyl-carrier protein] <=> Acetoacetyl-[acp]. Acetyl-[acyl-carrier protein] + Malonyl-[acyl-carrier protein] <=> Acetoacetyl-[acp] + CO2 + Acyl-carrier protein (R04355, EC 2.3.1.179). Catalysed by 3-oxoacyl-[acyl-carrier-protein] synthase II: fabF (I5Q81_11995).
  Butyryl-[acp] + Malonyl-[acyl-carrier protein] <=> 3-Oxohexanoyl-[acp]. Butyryl-[acp] + Malonyl-[acyl-carrier protein] <=> 3-Oxohexanoyl-[acp] + CO2 + Acyl-carrier protein (R04952, EC 2.3.1.179). Catalysed by 3-oxoacyl-[acyl-carrier-protein] synthase II: fabF.
  Hexanoyl-[acp] + Malonyl-[acyl-carrier protein] <=> 3-Oxooctanoyl-[acp]. Hexanoyl-[acp] + Malonyl-[acyl-carrier protein] <=> 3-Oxooctanoyl-[acp] + CO2 + Acyl-carrier protein (R04957, EC 2.3.1.179). Catalysed by 3-oxoacyl-[acyl-carrier-protein] synthase II: fabF.
  Octanoyl-[acp] + Malonyl-[acyl-carrier protein] <=> 3-Oxodecanoyl-[acp]. Octanoyl-[acp] + Malonyl-[acyl-carrier protein] <=> 3-Oxodecanoyl-[acp] + CO2 + Acyl-carrier protein (R04960, EC 2.3.1.179). Catalysed by 3-oxoacyl-[acyl-carrier-protein] synthase II: fabF.
  Decanoyl-[acp] + Malonyl-[acyl-carrier protein] <=> 3-Oxododecanoyl-[acp]. Decanoyl-[acp] + Malonyl-[acyl-carrier protein] <=> 3-Oxododecanoyl-[acp] + CO2 + Acyl-carrier protein (R04963, EC 2.3.1.179). Catalysed by 3-oxoacyl-[acyl-carrier-protein] synthase II: fabF.
  Dodecanoyl-[acyl-carrier protein] + Malonyl-[acyl-carrier protein] <=> 3-Oxotetradecanoyl-[acp]. Dodecanoyl-[acyl-carrier protein] + Malonyl-[acyl-carrier protein] <=> 3-Oxotetradecanoyl-[acp] + CO2 + Acyl-carrier protein (R04726, EC 2.3.1.179). Catalysed by 3-oxoacyl-[acyl-carrier-protein] synthase II: fabF.
  Tetradecanoyl-[acp] + Malonyl-[acyl-carrier protein] <=> 3-Oxohexadecanoyl-[acp]. Tetradecanoyl-[acp] + Malonyl-[acyl-carrier protein] <=> 3-Oxohexadecanoyl-[acp] + CO2 + Acyl-carrier protein (R04968, EC 2.3.1.179). Catalysed by 3-oxoacyl-[acyl-carrier-protein] synthase II: fabF.
  Acetyl-CoA <=> Malonyl-CoA. ATP + Acetyl-CoA + HCO3- <=> ADP + Orthophosphate + Malonyl-CoA (R00742, EC 6.4.1.2). Catalysed by acetyl-CoA carboxylase, biotin carboxylase subunit: accC (I5Q81_03750).
  Fumarate <=> (S)-Malate. (S)-Malate <=> Fumarate + H2O (R01082, EC 4.2.1.2). Catalysed by fumarate hydratase, class II: fumC (I5Q81_07755).
  Succinate <=> Succinyl-CoA. ATP + Succinate + CoA <=> ADP + Orthophosphate + Succinyl-CoA (R00405, EC 6.2.1.5). Catalysed by succinyl-CoA synthetase alpha subunit: sucD (I5Q81_08345).
  6-(Hydroxymethyl)-7,8-dihydropterin <=> 6-Hydroxymethyl-7,8-dihydropterin diphosphate. ATP + 6-(Hydroxymethyl)-7,8-dihydropterin <=> AMP + 6-Hydroxymethyl-7,8-dihydropterin diphosphate (R03503, EC 2.7.6.3). Catalysed by 2-amino-4-hydroxy-6-hydroxymethyldihydropteridine diphosphokinase: folK (I5Q81_03510).
  6-(Hydroxymethyl)-7,8-dihydropterin <=> Dihydropteroate. 6-(Hydroxymethyl)-7,8-dihydropterin + 4-Aminobenzoate <=> Dihydropteroate + H2O (R03066, EC 2.5.1.15). Catalysed by dihydropteroate synthase: folP (I5Q81_08870).
  6-Hydroxymethyl-7,8-dihydropterin diphosphate <=> Dihydropteroate. 6-Hydroxymethyl-7,8-dihydropterin diphosphate + 4-Aminobenzoate <=> Diphosphate + Dihydropteroate (R03067, EC 2.5.1.15). Catalysed by dihydropteroate synthase: folP.
  5'-Phosphoribosyl-N-formylglycinamide <=> 2-(Formamido)-N1-(5'-phosphoribosyl)acetamidine. ATP + 5'-Phosphoribosyl-N-formylglycinamide + L-Glutamine + H2O <=> ADP + Orthophosphate + 2-(Formamido)-N1-(5'-phosphoribosyl)acetamidine + L-Glutamate (R04463, EC 6.3.5.3). Catalysed by phosphoribosylformylglycinamidine synthase: purL (I5Q81_04845).
  2-(Formamido)-N1-(5'-phosphoribosyl)acetamidine <=> Aminoimidazole ribotide. ATP + 2-(Formamido)-N1-(5'-phosphoribosyl)acetamidine <=> ADP + Orthophosphate + Aminoimidazole ribotide (R04208, EC 6.3.3.1). Catalysed by phosphoribosylformylglycinamidine cyclo-ligase: purM (I5Q81_03585).
  3-Phospho-D-glycerate <=> 2-Phospho-D-glycerate. 2-Phospho-D-glycerate <=> 3-Phospho-D-glycerate (R01518, EC 5.4.2.11). Catalysed by 2,3-bisphosphoglycerate-dependent phosphoglycerate mutase: gpmA (I5Q81_05395).
  UDP-2,3-bis(3-hydroxytetradecanoyl)glucosamine + Lipid X <=> Lipid A disaccharide. UDP-2,3-bis(3-hydroxytetradecanoyl)glucosamine + Lipid X <=> UDP + Lipid A disaccharide (R04606, EC 2.4.1.182). Catalysed by lipid-A-disaccharide synthase: lpxB (I5Q81_01945).
  L-Glutamate <=> L-Glutamyl-tRNA(Glu). tRNA(Glu) + L-Glutamate + ATP <=> L-Glutamyl-tRNA(Glu) + Diphosphate + AMP (R05578, EC 6.1.1.17). Catalysed by glutamyl-tRNA synthetase: gltX (I5Q81_10390).
  Glycine <=> Ammonia. Glycine + Tetrahydrofolate + NAD+ <=> 5,10-Methylenetetrahydrofolate + Ammonia + CO2 + NADH + H+ (R01221, EC 1.4.1.27). Catalysed by dihydrolipoyl dehydrogenase: lpdA (I5Q81_12090).
  Malonyl-[acp] methyl ester <=> 3-Ketoglutaryl-[acp] methyl ester. Malonyl-[acp] methyl ester + Malonyl-[acyl-carrier protein] <=> 3-Ketoglutaryl-[acp] methyl ester + CO2 + Acyl-carrier protein (R10115, EC 2.3.1.179). Catalysed by 3-oxoacyl-[acyl-carrier-protein] synthase II: fabF.
  Glutaryl-[acp] methyl ester <=> 3-Ketopimeloyl-[acp] methyl ester. Glutaryl-[acp] methyl ester + Malonyl-[acyl-carrier protein] <=> 3-Ketopimeloyl-[acp] methyl ester + CO2 + Acyl-carrier protein (R10119, EC 2.3.1.179). Catalysed by 3-oxoacyl-[acyl-carrier-protein] synthase II: fabF.
  Thiamin monophosphate <=> Thiamin diphosphate. ATP + Thiamin monophosphate <=> ADP + Thiamin diphosphate (R00617, EC 2.7.4.16). Catalysed by thiamine-monophosphate kinase: thiL (I5Q81_08205).
  (2S,4S)-4-Hydroxy-2,3,4,5-tetrahydrodipicolinate <=> 2,3,4,5-Tetrahydrodipicolinate. 2,3,4,5-Tetrahydrodipicolinate + NAD+ + H2O <=> (2S,4S)-4-Hydroxy-2,3,4,5-tetrahydrodipicolinate + NADH + H+ (R04198, EC 1.17.1.8). Catalysed by 4-hydroxy-tetrahydrodipicolinate reductase: dapB (I5Q81_10305).
  (2S,4S)-4-Hydroxy-2,3,4,5-tetrahydrodipicolinate <=> 2,3,4,5-Tetrahydrodipicolinate. 2,3,4,5-Tetrahydrodipicolinate + NADP+ + H2O <=> (2S,4S)-4-Hydroxy-2,3,4,5-tetrahydrodipicolinate + NADPH + H+ (R04199, EC 1.17.1.8). Catalysed by 4-hydroxy-tetrahydrodipicolinate reductase: dapB.
  LL-2,6-Diaminoheptanedioate <=> meso-2,6-Diaminoheptanedioate (R02735, EC 5.1.1.7). Catalysed by diaminopimelate epimerase: dapF (I5Q81_05285).
  2,3,4,5-Tetrahydrodipicolinate <=> N-Succinyl-2-L-amino-6-oxoheptanedioate. Succinyl-CoA + 2,3,4,5-Tetrahydrodipicolinate + H2O <=> CoA + N-Succinyl-2-L-amino-6-oxoheptanedioate (R04365, EC 2.3.1.117). Catalysed by 2,3,4,5-tetrahydropyridine-2,6-dicarboxylate N-succinyltransferase: dapD (I5Q81_02055).
  L-Cystathionine <=> L-Homocysteine. L-Cystathionine + H2O <=> L-Homocysteine + Ammonia + Pyruvate (R01286, EC 4.4.1.13). Catalysed by cysteine-S-conjugate beta-lyase: metC (I5Q81_07015).
  Enzyme N6-(dihydrolipoyl)lysine <=> Enzyme N6-(lipoyl)lysine. Enzyme N6-(dihydrolipoyl)lysine + NAD+ <=> Enzyme N6-(lipoyl)lysine + NADH + H+ (R07618, EC 1.8.1.4). Catalysed by dihydrolipoyl dehydrogenase: lpdA.
  L-Citrulline + L-Aspartate <=> N-(L-Arginino)succinate. ATP + L-Citrulline + L-Aspartate <=> AMP + Diphosphate + N-(L-Arginino)succinate (R01954, EC 6.3.4.5). Catalysed by argininosuccinate synthase: argG (I5Q81_00840).
  7-Carboxy-7-carbaguanine <=> 7-Cyano-7-carbaguanine. 2 ATP + Ammonia + 7-Carboxy-7-carbaguanine <=> 2 AMP + 2 Diphosphate + 7-Cyano-7-carbaguanine (R09978, EC 6.3.4.20). Catalysed by 7-cyano-7-deazaguanine synthase: queC (I5Q81_00960).
  2-Dehydro-3-deoxy-D-arabino-heptonate 7-phosphate <=> 3-Dehydroquinate. 2-Dehydro-3-deoxy-D-arabino-heptonate 7-phosphate <=> 3-Dehydroquinate + Orthophosphate (R03083, EC 4.2.3.4). Catalysed by 3-dehydroquinate synthase: aroB (I5Q81_08920).
  Orotate + 5-Phospho-alpha-D-ribose 1-diphosphate <=> Orotidine 5'-phosphate. Orotidine 5'-phosphate + Diphosphate <=> Orotate + 5-Phospho-alpha-D-ribose 1-diphosphate (R01870, EC 2.4.2.10). Catalysed by orotate phosphoribosyltransferase: pyrE (I5Q81_05870).
  L-Threonine <=> 2-Oxobutanoate. L-Threonine <=> 2-Oxobutanoate + Ammonia (R00996, EC 4.3.1.19). Catalysed by threonine dehydratase: ilvA (I5Q81_05575).
  Nitrate <=> Nitrite. Nitrite + Acceptor + H2O <=> Nitrate + Reduced acceptor (R00798, EC 1.7.99.-). Catalysed by nitrate reductase (cytochrome): napA (I5Q81_03860).
  Nitrate <=> Nitrite. 2 Ferrocytochrome + Nitrate <=> 2 Ferricytochrome + Nitrite + H2O (R03071, EC 1.9.6.1). Catalysed by nitrate reductase (cytochrome): napA.
  L-Serine <=> Pyruvate. L-Serine <=> Pyruvate + Ammonia (R00220, EC 4.3.1.19). Catalysed by threonine dehydratase: ilvA.
  Xanthosine 5'-phosphate <=> GMP. ATP + Xanthosine 5'-phosphate + Ammonia <=> AMP + Diphosphate + GMP (R01230, EC 6.3.5.2). Catalysed by GMP synthase (glutamine-hydrolysing): guaA (I5Q81_01885).
  Xanthosine 5'-phosphate <=> GMP. ATP + Xanthosine 5'-phosphate + L-Glutamine + H2O <=> AMP + Diphosphate + GMP + L-Glutamate (R01231, EC 6.3.5.2). Catalysed by GMP synthase (glutamine-hydrolysing): guaA.
  Dihydrolipoylprotein <=> Lipoylprotein. Dihydrolipoylprotein + NAD+ <=> Lipoylprotein + NADH + H+ (R03815, EC 1.8.1.4). Catalysed by dihydrolipoyl dehydrogenase: lpdA.
  UDP-alpha-D-galactose <=> UDP-glucose. UDP-glucose <=> UDP-alpha-D-galactose (R00291, EC 5.1.3.2). Catalysed by UDP-glucose 4-epimerase: galE (I5Q81_09905).
  2-Oxoadipate <=> Glutaryl-CoA. 2-Oxoadipate + CoA + NAD+ <=> Glutaryl-CoA + CO2 + NADH + H+ (R01933, EC 1.2.1.-). Catalysed by dihydrolipoyl dehydrogenase: lpdA.
  Malonyl-[acyl-carrier protein] + Hexadecanoyl-[acp] <=> 3-Oxostearoyl-[acp]. Hexadecanoyl-[acp] + Malonyl-[acyl-carrier protein] <=> 3-Oxostearoyl-[acp] + Acyl-carrier protein + CO2 (R07762, EC 2.3.1.179). Catalysed by 3-oxoacyl-[acyl-carrier-protein] synthase II: fabF.
  Fumarate <=> L-Aspartate. L-Aspartate <=> Fumarate + Ammonia (R00490, EC 4.3.1.1). Catalysed by aspartate ammonia-lyase: I5Q81_00380, I5Q81_05645, I5Q81_05710, I5Q81_10795.
  Pyruvate <=> Acetyl-CoA. Pyruvate + CoA + NAD+ <=> Acetyl-CoA + CO2 + NADH + H+ (R00209, EC 1.2.1.104). Catalysed by dihydrolipoyl dehydrogenase: lpdA.
  Pyruvate <=> L-Cysteine. L-Cysteine + H2O <=> Hydrogen sulfide + Pyruvate + Ammonia (R00782, EC 4.4.1.13). Catalysed by cysteine-S-conjugate beta-lyase: metC.
  L-Cystine <=> Thiocysteine. L-Cystine + H2O <=> Pyruvate + Ammonia + Thiocysteine (R02408, EC 4.4.1.13). Catalysed by cysteine-S-conjugate beta-lyase: metC.
  2-Oxoglutarate <=> Succinyl-CoA. 2-Oxoglutarate + CoA + NAD+ <=> Succinyl-CoA + CO2 + NADH + H+ (R08549, EC 1.2.1.105). Catalysed by dihydrolipoyl dehydrogenase: lpdA.
  Itaconate <=> Itaconyl-CoA. ATP + Itaconate + CoA <=> ADP + Orthophosphate + Itaconyl-CoA (R02404, EC 6.2.1.5). Catalysed by succinyl-CoA synthetase alpha subunit: sucD.
  Glutaminyl-tRNA <=> L-Glutamyl-tRNA(Gln). Glutaminyl-tRNA + L-Glutamate + Orthophosphate + ADP <=> L-Glutamyl-tRNA(Gln) + L-Glutamine + ATP + H2O (R03905, EC 6.3.5.7). Catalysed by aspartyl-tRNA(Asn)/glutamyl-tRNA(Gln) amidotransferase subunit B: gatB (I5Q81_05785).
  L-Selenocystathionine <=> Selenohomocysteine. L-Selenocystathionine + H2O <=> Selenohomocysteine + Ammonia + Pyruvate (R04941, EC 4.4.1.13). Catalysed by cysteine-S-conjugate beta-lyase: metC.
  Acyl-[acyl-carrier protein] + Malonyl-[acyl-carrier protein] <=> 3-Oxoacyl-[acyl-carrier protein] + CO2 + Acyl-carrier protein (R02768, EC 2.3.1.179). Catalysed by 3-oxoacyl-[acyl-carrier-protein] synthase II: fabF.

Other genes on the map
  atpE (I5Q81_06625): F-type H+-transporting ATPase subunit c [K02110]
  atpD (I5Q81_06650): F-type H+/Na+-transporting ATPase subunit beta [K02112; EC 7.1.2.2, 7.2.2.1]

The pathway described above: Metabolic pathways - Turicimonas muris YL45
KEGG pathway tmuy01100
Class: Pathway map

Modules complete in this genome
  De novo purine biosynthesis, PRPP + glutamine => IMP (M00048)
  Isoleucine biosynthesis, threonine => 2-oxobutanoate => isoleucine (M00570)
  F-type ATPase, prokaryotes and chloroplasts (M00157)
  UDP-GlcNAc biosynthesis, prokaryotes, Fru-6P => UDP-GlcNAc (M00909)
  UDP-MurNAc biosynthesis, Fru-6P => UDP-MurNAc (M00995)
  UDP-Galf biosynthesis, UDP-Glc => UDP-Galf (M01004)
